One subsystem of KBase model GCF_000260965.1, a genome-scale metabolic model of Methylophaga frappieri: 6 reactions and 6 genes.
The model file names no subsystems; reactions are grouped by the subsystem or pathway that their identifiers have in BiGG, VMH, KEGG or MetaCyc, so a group may be only a fragment of its pathway.

1. D-Fructose-1,6-bisphosphate 1-phosphohydrolase, EC 3.1.3.11
   H2O + D-fructose-1,6-bisphosphate => Phosphate + D-fructose-6-phosphate  (cytosol)
   Genes: Q7C_RS09430

2. D-arabino-hex-3-ulose-6-phosphate isomerase, EC 5.3.1.27
   D-arabino-6-Phospho-hex-3-ulose <=> D-fructose-6-phosphate  (cytosol)
   Genes: Q7C_RS08095

3. D-fructose-1,6-bisphosphate D-glyceraldehyde-3-phosphate-lyase (glycerone-phosphate-forming), EC 4.1.2.13
   D-fructose-1,6-bisphosphate <=> Glycerone-phosphate + Glyceraldehyde3-phosphate  (cytosol)
   Genes: Q7C_RS10335

4. 5,10-Methylenetetrahydromethanopterin:coenzyme-F420 oxidoreductase, EC 1.12.98.2, 1.5.98.1, 1.5.99.9
   H+ + Coenzyme F420 + 5,10-Methylenetetrahydromethanopterin <=> Reduced coenzyme F420 + 5,10-Methenyltetrahydromethanopterin  (cytosol)
   Genes: Q7C_RS10555

5. 5,10-Methenyltetrahydromethanopterin 10-hydrolase (decyclizing), EC 3.5.4.27
   H2O + 5,10-Methenyltetrahydromethanopterin <=> H+ + 5-Formyl-H4MPT  (cytosol)
   Genes: Q7C_RS08530

6. Formylmethanofuran:5,6,7,8-tetrahydromethanopterin 5-formyltransferase, EC 2.3.1.101
   Methanofuran + 5-Formyl-H4MPT => H+ + Formylmethanofuran + H4MPT  (cytosol)
   Genes: Q7C_RS09440

Genes: Q7C_RS09430, Q7C_RS10335, Q7C_RS09440, Q7C_RS08095, Q7C_RS10555, Q7C_RS08530

Subsystem: Methane metabolism